One subsystem of Sco4, a genome-scale metabolic model of Streptomyces coelicolor A3(2): 11 reactions and 6 genes.

1. tetrapeptide L,D-carboxypeptidase
   H2O + L-alanine-D-glutamate-meso-2,6-diaminoheptanedioate-D-alanine -> D-Alanine + L-alanine-D-glutamate-meso-2,6-diaminoheptanedioate  (cytoplasm)
   Genes: SCO6489

2. L-alanyl-gamma-D-glutamyl-meso-diaminopimelate hydrolase
   H2O + L-alanine-D-glutamate-meso-2,6-diaminoheptanedioate -> meso-2,6-Diaminoheptanedioate + L-alanine-D-glutamate  (cytoplasm)
   Genes: SCO1948

3. N-acetylglucosamine kinase, EC 2.7.1.59
   ATP + N-Acetyl-D-glucosamine -> H+ + N-Acetyl-D-glucosamine 6-phosphate + ADP  (cytoplasm)
   Genes: SCO4285

4. N-Acetyl-D-glucosamine(anhydrous)N-Acetylmuramyl-tetrapeptide L,D-carboxypeptidase
   H2O + N-Acetyl-D-glucosamine(anhydrous)N-Acetylmuramyl-tetrapeptide -> D-Alanine + N-Acetyl-D-glucosamine(anhydrous)N-Acetylmuramyl-tripeptide  (cytoplasm)
   Genes: SCO6489

5. anhydrous-N-Acetylmuramyl-tetrapeptide L,D-carboxypeptidase
   H2O + 1,6-anhydrous-N-Acetylmuramyl-tetrapeptide -> D-Alanine + 1,6-anhydrous-N-Acetylmuramyl-tripeptide  (cytoplasm)
   Genes: SCO6489

6. 1,6-anhydrous-N-Acetylmuramate kinase
   H2O + ATP + 1,6-anhydrous-N-Acetylmuramate -> H+ + N-acetylmuramate 6-phosphate + ADP  (cytoplasm)
   Genes: SCO7595

7. murein D,D-endopeptidase (murein4px4p)
   H2O + two disacharide linked murein units, tetrapeptide corsslinked tetrapeptide (A2pm->D-ala) (middle of chain) -> two linked disacharide tetrapeptide murein units (uncrosslinked, middle of chain)  (cytoplasm)
   Genes: SCO6131 or SCO4439

8. murein D,D-endopeptidase (murein3px4p)
   H2O + two disacharide linked murein units, tripeptide crosslinked tetrapeptide (A2pm->D-ala) (middle of chain) -> two linked disacharide tetrapeptide and tripeptide murein units (uncrosslinked, middle of chain)  (cytoplasm)
   Genes: SCO6131 or SCO4439

9. murein D,D-endopeptidase (murein5px4p)
   H2O + two disacharide linked murein units, pentapeptide crosslinked tetrapeptide (A2pm->D-ala) (middle of chain) -> two linked disacharide pentapeptide and tetrapeptide murein units (uncrosslinked, middle of chain)  (cytoplasm)
   Genes: SCO6131 or SCO4439

10. murein D,D-endopeptidase (murein4px4px4p)
   H2O + three disacharide linked murein units (tetrapeptide crosslinked tetrapeptide (A2pm->D-ala) & tetrapeptide corsslinked tetrapeptide (A2pm->D-ala)) (middle of chain) -> three disacharide linked murein units (tetrapeptide crosslinked tetrapeptide (A2pm->D-ala), one uncrosslinked tetrapaptide) (middle of chain)  (cytoplasm)
   Genes: SCO6131 or SCO4439

11. UDP-N-acetylmuramoyl-L-alanyl-D-gamma-glutamyl-meso-2,6-diaminopimelate-D-alanine L,D-carboxypeptidase
   H2O + UDP-N-acetylmuramoyl-L-alanyl-D-gamma-glutamyl-meso-2,6-diaminopimelate-D-alanine -> D-Alanine + UDP-N-acetylmuramoyl-L-alanyl-D-gamma-glutamyl-meso-2,6-diaminopimelate  (cytoplasm)
   Genes: SCO6489

Subsystem: Murein Recycling